Reactions with no subsystem in Escherichia coli str. K-12 substr. MG1655 (part 7 of 16)
Subsystem of eciML1515_batch (ecModels, model), a genome-scale metabolic model of Escherichia coli str. K-12 substr. MG1655. It holds 3793 reactions and 1259 genes.

- S-Adenosyl-L-methionine + Malonyl CoA + 1.6057e-06 prot_P12999 -> Malonyl-CoA methyl ester + S-Adenosyl-L-homocysteine in the cytosol. Malonyl-CoA methyltransferase (No1), encoded by bioC.
- H+ + Malonyl-CoA methyl ester + Malonyl-[acyl-carrier protein] + 4.3459e-05 prot_P0A6R0 -> 3-Oxo-glutaryl-[acyl-carrier protein] methyl ester + Coenzyme A + CO2 in the cytosol. 3-Oxo-glutaryl-[ACP] methyl ester synthase (No1), encoded by fabH.
- H+ + 3-Oxo-glutaryl-[acyl-carrier protein] methyl ester + NADPH + 0.00047081 prot_P0AEK2 -> 3-Hydroxyglutaryl-[acyl-carrier protein] methyl ester + NADP in the cytosol. 3-Oxo-glutaryl-[ACP] methyl ester reductase (No1), encoded by fabG.
- 3-Hydroxyglutaryl-[acyl-carrier protein] methyl ester + 1.4378e-07 prot_P0A6Q6 -> Enoylglutaryl-[acyl-carrier protein] methyl ester + H2O in the cytosol. 3-Oxo-glutaryl-[ACP] methyl ester dehydratase (No1), encoded by fabZ.
- H+ + Enoylglutaryl-[acyl-carrier protein] methyl ester + NADPH + 2.3343e-05 prot_P0AEK4 -> Glutaryl-[acyl-carrier protein] methyl ester + NADP in the cytosol. Enoylglutaryl-[ACP] methyl ester reductase (No1), encoded by fabI.
- H+ + Glutaryl-[acyl-carrier protein] methyl ester + Malonyl-[acyl-carrier protein] + 0.0034722 prot_P0A953 -> 3-Oxo-pimeloyl-[acyl-carrier protein] methyl ester + CO2 + Acyl carrier protein in the cytosol. 3-Oxo-pimeloyl-[ACP] methyl ester synthase (No1), encoded by fabB.
- H+ + 3-Oxo-pimeloyl-[acyl-carrier protein] methyl ester + NADPH + 0.00047081 prot_P0AEK2 -> 3-Hydroxypimeloyl-[acyl-carrier protein] methyl ester + NADP in the cytosol. 3-Oxo-pimeloyl-[ACP] methyl ester reductase (No1), encoded by fabG.
- 3-Hydroxypimeloyl-[acyl-carrier protein] methyl ester + 1.4378e-07 prot_P0A6Q6 -> Enoylpimeloyl-[acyl-carrier protein] methyl ester + H2O in the cytosol. 3-Oxo-pimeloyl-[ACP] methyl ester dehydratase (No1), encoded by fabZ.
- H+ + Enoylpimeloyl-[acyl-carrier protein] methyl ester + NADPH + 2.3343e-05 prot_P0AEK4 -> Pimeloyl-[acyl-carrier protein] methyl ester + NADP in the cytosol. Enoylpimeloyl-[ACP] methyl ester reductase (No1), encoded by fabI.
- Pimeloyl-[acyl-carrier protein] methyl ester + H2O + 1.5015e-05 prot_P13001 -> Pimeloyl-[acyl-carrier protein] + Methanol in the cytosol. Pimeloyl-[ACP] methyl ester esterase (No1), encoded by bioH.
- Tellurite + S-Adenosyl-L-methionine + 0.00012626 prot_P25397 -> S-Adenosyl-L-homocysteine + Methanetelluronate in the cytosol. Tellurite methyltransferase (No1), encoded by tehB.
- S-Adenosyl-L-methionine + Prephenate + 6.6613e-07 prot_P76290 -> Phenylpyruvate + H2O + Carboxy-S-adenosyl-L-methionine in the cytosol. Carboxy-S-adenosyl-L-methionine synthase (No1), encoded by cmoA.
- Acetyl-CoA + L-Methionine + 2.3148e-06 prot_P76112 -> H+ + N-Acetylmethionine + Coenzyme A in the cytosol. L-amino acid N-acyltransferase (No1), encoded by mnaT.
- H+ + N-Acetylmethionine + Coenzyme A + 5.3112e-05 prot_P76112 -> Acetyl-CoA + L-Methionine in the cytosol. L-amino acid N-acyltransferase (reversible) (No1), encoded by mnaT.
- Acetyl-CoA + Aminomethylphosphonate + 2.3148e-06 prot_P16691 -> 2-N-acetamidomethylphosphonate + Coenzyme A in the cytosol. Aminoalkylphosphonate N-acetyltransferase (No1), encoded by phnO.
- H+ + Acetyl-CoA + NADH -> pmet_ACALD_REV in the cytosol. Acetaldehyde dehydrogenase (acetylating) (reversible) (arm), encoded by mhpF or adhE.
- 1.7693e-05 prot_P77580 + pmet_ACALD_REV -> NAD+ + Coenzyme A + Acetaldehyde in the cytosol. Acetaldehyde dehydrogenase (acetylating) (reversible) (No1), encoded by mhpF.
- 1.6876e-07 prot_P0A9Q7 + pmet_ACALD_REV -> NAD+ + Coenzyme A + Acetaldehyde in the cytosol. Acetaldehyde dehydrogenase (acetylating) (reversible) (No2), encoded by adhE.
- 2 Flavodoxin reduced + H+ + Acetyl-CoA + CO2 -> pmet_POR5_REV in the cytosol. Pyruvate synthase (reversible) (arm), encoded by (ydbK and fldA) or (ydbK and fldB).
- 2.5484e-06 prot_P52647 + 2.5484e-06 prot_P61949 + pmet_POR5_REV -> 2 Flavodoxin semi oxidized + Pyruvate + Coenzyme A in the cytosol. Pyruvate synthase (reversible) (No1), encoded by ydbK and fldA.
- 2 Flavodoxin semi oxidized + NADPH -> pmet_FLDR2 in the cytosol. Flavodoxin reductase (NADPH) (arm), encoded by (fpr and fldB) or (fpr and fldA).
- 5.3419e-07 prot_P0ABY4 + 5.3419e-07 prot_P28861 + pmet_FLDR2 -> 2 Flavodoxin reduced + H+ + NADP in the cytosol. Flavodoxin reductase (NADPH) (No1), encoded by fpr and fldB.
- 2 Flavodoxin reduced + 2 H+ + ATP -> pmet_RNTR1c2 in the cytosol. Ribonucleoside-triphosphate reductase (ATP) (flavodoxin) (arm), encoded by (fpr and fldA and nrdD and nrdG) or (fpr and fldB and nrdD and nrdG) or (fldA and nrdD) or (fldB and nrdD).
- 5.3419e-07 prot_P61949 + pmet_RNTR1c2 + 5.3419e-07 prot_P0A9N8 + 5.3419e-07 prot_P28861 + 5.3419e-07 prot_P28903 -> DATP + H2O + 2 Flavodoxin semi oxidized in the cytosol. Ribonucleoside-triphosphate reductase (ATP) (flavodoxin) (No1), encoded by fpr and fldA and nrdD and nrdG.
- DATP + H2O -> pmet_NTPP5 in the cytosol. Nucleoside triphosphate pyrophosphorylase (datp) (arm), encoded by nudB or mazG.
- 6.0518e-05 prot_P0AFC0 + pmet_NTPP5 -> H+ + Diphosphate + DAMP in the cytosol. Nucleoside triphosphate pyrophosphorylase (datp) (No1), encoded by nudB.
- H2O + DAMP -> pmet_NTD6 in the cytosol. 5'-nucleotidase (dAMP) (arm), encoded by umpG or yfbR or yfdR.
- 3.6695e-07 prot_P0A840 + pmet_NTD6 -> Phosphate + Deoxyadenosine in the cytosol. 5'-nucleotidase (dAMP) (No1), encoded by umpG.
- H+ + Deoxyadenosine + H2O + 2.4155e-05 prot_P22333 -> Ammonium + Deoxyinosine in the cytosol. Deoxyadenosine deaminase (No1), encoded by add.
- 0.00049603 prot_P76491 + pmet_NTD6 -> Phosphate + Deoxyadenosine in the cytosol. 5'-nucleotidase (dAMP) (No2), encoded by yfbR.
- 3.6695e-07 prot_P76514 + pmet_NTD6 -> Phosphate + Deoxyadenosine in the cytosol. 5'-nucleotidase (dAMP) (No3), encoded by yfdR.
- ATP + DAMP + 8.547e-07 prot_P69441 -> DADP + ADP in the cytosol. Deoxyadenylate kinase (No1), encoded by adk.
- DADP + ATP -> pmet_NDPK8 in the cytosol. Nucleoside-diphosphate kinase (ATP:dADP) (arm), encoded by adk or ndk.
- 8.547e-07 prot_P69441 + pmet_NDPK8 -> ADP + DATP in the cytosol. Nucleoside-diphosphate kinase (ATP:dADP) (No1), encoded by adk.
- ADP + DATP -> pmet_NDPK8_REV in the cytosol. Nucleoside-diphosphate kinase (ATP:dADP) (reversible) (arm), encoded by adk or ndk.
- 3.5476e-07 prot_P69441 + pmet_NDPK8_REV -> DADP + ATP in the cytosol. Nucleoside-diphosphate kinase (ATP:dADP) (reversible) (No1), encoded by adk.
- DADP + ADP + 3.5476e-07 prot_P69441 -> ATP + DAMP in the cytosol. Deoxyadenylate kinase (reversible) (No1), encoded by adk.
- 1.0522e-06 prot_P0A763 + pmet_NDPK8_REV -> DADP + ATP in the cytosol. Nucleoside-diphosphate kinase (ATP:dADP) (reversible) (No2), encoded by ndk.
- 1.0522e-06 prot_P0A763 + pmet_NDPK8 -> ADP + DATP in the cytosol. Nucleoside-diphosphate kinase (ATP:dADP) (No2), encoded by ndk.
- 0.0046296 prot_P0AEY3 + pmet_NTPP5 -> H+ + Diphosphate + DAMP in the cytosol. Nucleoside triphosphate pyrophosphorylase (datp) (No2), encoded by mazG.
- 5.3419e-07 prot_P0ABY4 + pmet_RNTR1c2 + 5.3419e-07 prot_P0A9N8 + 5.3419e-07 prot_P28861 + 5.3419e-07 prot_P28903 -> DATP + H2O + 2 Flavodoxin semi oxidized in the cytosol. Ribonucleoside-triphosphate reductase (ATP) (flavodoxin) (No2), encoded by fpr and fldB and nrdD and nrdG.
- 4.4209e-07 prot_P61949 + pmet_RNTR1c2 + 4.4209e-07 prot_P28903 -> DATP + H2O + 2 Flavodoxin semi oxidized in the cytosol. Ribonucleoside-triphosphate reductase (ATP) (flavodoxin) (No3), encoded by fldA and nrdD.
- 4.4209e-07 prot_P0ABY4 + pmet_RNTR1c2 + 4.4209e-07 prot_P28903 -> DATP + H2O + 2 Flavodoxin semi oxidized in the cytosol. Ribonucleoside-triphosphate reductase (ATP) (flavodoxin) (No4), encoded by fldB and nrdD.
- 2 Flavodoxin reduced + 2 H+ + GTP -> pmet_RNTR2c2 in the cytosol. Ribonucleoside-triphosphate reductase (GTP) (flavodoxin) (arm), encoded by (fpr and fldB and nrdD and nrdG) or (fldB and nrdD) or (fpr and fldA and nrdD and nrdG) or (fldA and nrdD).
- 5.3419e-07 prot_P0ABY4 + 5.3419e-07 prot_P0A9N8 + 5.3419e-07 prot_P28861 + 5.3419e-07 prot_P28903 + pmet_RNTR2c2 -> H2O + 2 Flavodoxin semi oxidized + DGTP in the cytosol. Ribonucleoside-triphosphate reductase (GTP) (flavodoxin) (No1), encoded by fpr and fldB and nrdD and nrdG.
- H2O + DGTP -> pmet_NTPP1 in the cytosol. Nucleoside triphosphate pyrophosphorylase (dgtp) (arm), encoded by mutT or mazG.
- pmet_NTPP1 + 0.00010893 prot_P08337 -> H+ + Diphosphate + DGMP in the cytosol. Nucleoside triphosphate pyrophosphorylase (dgtp) (No1), encoded by mutT.
- ATP + DGMP + 3.0864e-06 prot_P60546 -> ADP + DGDP in the cytosol. Deoxyguanylate kinase (dGMP:ATP) (No1), encoded by gmk.
- DGDP + ATP -> pmet_NDPK5 in the cytosol. Nucleoside-diphosphate kinase (ATP:dGDP) (arm), encoded by adk or ndk.
- pmet_NDPK5 + 8.547e-07 prot_P69441 -> ADP + DGTP in the cytosol. Nucleoside-diphosphate kinase (ATP:dGDP) (No1), encoded by adk.
- H2O + DGTP + 6.9444e-08 prot_P15723 -> Inorganic triphosphate + Deoxyguanosine in the cytosol. Nucleoside triphosphate tripolyhydrolase (No1), encoded by dgt.
- ADP + DGTP -> pmet_NDPK5_REV in the cytosol. Nucleoside-diphosphate kinase (ATP:dGDP) (reversible) (arm), encoded by adk or ndk.
- 3.5476e-07 prot_P69441 + pmet_NDPK5_REV -> DGDP + ATP in the cytosol. Nucleoside-diphosphate kinase (ATP:dGDP) (reversible) (No1), encoded by adk.
- ADP + DGDP + 1.3291e-06 prot_P60546 -> ATP + DGMP in the cytosol. Deoxyguanylate kinase (dGMP:ATP) (reversible) (No1), encoded by gmk.
- DGMP + H2O -> pmet_NTD8 in the cytosol. 5'-nucleotidase (dGMP) (arm), encoded by umpG or yfbR or yrfG or yfdR.
- 3.6695e-07 prot_P0A840 + pmet_NTD8 -> Phosphate + Deoxyguanosine in the cytosol. 5'-nucleotidase (dGMP) (No1), encoded by umpG.
- 0.00049603 prot_P76491 + pmet_NTD8 -> Phosphate + Deoxyguanosine in the cytosol. 5'-nucleotidase (dGMP) (No2), encoded by yfbR.
- 3.6695e-07 prot_P64636 + pmet_NTD8 -> Phosphate + Deoxyguanosine in the cytosol. 5'-nucleotidase (dGMP) (No3), encoded by yrfG.
- 3.6695e-07 prot_P76514 + pmet_NTD8 -> Phosphate + Deoxyguanosine in the cytosol. 5'-nucleotidase (dGMP) (No4), encoded by yfdR.
- 1.0522e-06 prot_P0A763 + pmet_NDPK5_REV -> DGDP + ATP in the cytosol. Nucleoside-diphosphate kinase (ATP:dGDP) (reversible) (No2), encoded by ndk.
- pmet_NDPK5 + 1.0522e-06 prot_P0A763 -> ADP + DGTP in the cytosol. Nucleoside-diphosphate kinase (ATP:dGDP) (No2), encoded by ndk.
- pmet_NTPP1 + 0.0046296 prot_P0AEY3 -> H+ + Diphosphate + DGMP in the cytosol. Nucleoside triphosphate pyrophosphorylase (dgtp) (No2), encoded by mazG.
- 4.4209e-07 prot_P0ABY4 + 4.4209e-07 prot_P28903 + pmet_RNTR2c2 -> H2O + 2 Flavodoxin semi oxidized + DGTP in the cytosol. Ribonucleoside-triphosphate reductase (GTP) (flavodoxin) (No2), encoded by fldB and nrdD.
- 5.3419e-07 prot_P61949 + 5.3419e-07 prot_P0A9N8 + 5.3419e-07 prot_P28861 + 5.3419e-07 prot_P28903 + pmet_RNTR2c2 -> H2O + 2 Flavodoxin semi oxidized + DGTP in the cytosol. Ribonucleoside-triphosphate reductase (GTP) (flavodoxin) (No3), encoded by fpr and fldA and nrdD and nrdG.
- 4.4209e-07 prot_P61949 + 4.4209e-07 prot_P28903 + pmet_RNTR2c2 -> H2O + 2 Flavodoxin semi oxidized + DGTP in the cytosol. Ribonucleoside-triphosphate reductase (GTP) (flavodoxin) (No4), encoded by fldA and nrdD.
- 2 Flavodoxin reduced + 2 H+ + CTP -> pmet_RNTR3c2 in the cytosol. Ribonucleoside-triphosphate reductase (CTP) (flavodoxin) (arm), encoded by (fpr and fldA and nrdD and nrdG) or (fpr and fldB and nrdD and nrdG) or (fldB and nrdD) or (fldA and nrdD).
- 5.3419e-07 prot_P61949 + 5.3419e-07 prot_P0A9N8 + 5.3419e-07 prot_P28861 + 5.3419e-07 prot_P28903 + pmet_RNTR3c2 -> DCTP + H2O + 2 Flavodoxin semi oxidized in the cytosol. Ribonucleoside-triphosphate reductase (CTP) (flavodoxin) (No1), encoded by fpr and fldA and nrdD and nrdG.
- H+ + DCTP + H2O + 0.00022401 prot_P28248 -> DUTP + Ammonium in the cytosol. DCTP deaminase (No1), encoded by dcd.
- DUTP + H2O -> pmet_DUTPDP in the cytosol. DUTP diphosphatase (arm), encoded by dut or nudI.
- pmet_DUTPDP + 4.7646e-06 prot_P06968 -> H+ + Diphosphate + DUMP in the cytosol. DUTP diphosphatase (No1), encoded by dut.
- H2O + DUMP -> pmet_NTD1 in the cytosol. 5'-nucleotidase (dUMP) (arm), encoded by umpG or yjjG or yfbR or yfdR.
- 3.6695e-07 prot_P0A840 + pmet_NTD1 -> Deoxyuridine + Phosphate in the cytosol. 5'-nucleotidase (dUMP) (No1), encoded by umpG.
- 3.6695e-07 prot_P0A8Y1 + pmet_NTD1 -> Deoxyuridine + Phosphate in the cytosol. 5'-nucleotidase (dUMP) (No2), encoded by yjjG.
- 0.00049603 prot_P76491 + pmet_NTD1 -> Deoxyuridine + Phosphate in the cytosol. 5'-nucleotidase (dUMP) (No3), encoded by yfbR.
- 3.6695e-07 prot_P76514 + pmet_NTD1 -> Deoxyuridine + Phosphate in the cytosol. 5'-nucleotidase (dUMP) (No4), encoded by yfdR.
- 1.8618e-07 prot_P52006 + pmet_DUTPDP -> H+ + Diphosphate + DUMP in the cytosol. DUTP diphosphatase (No2), encoded by nudI.
- DUTP + ADP -> pmet_NDPK6_REV in the cytosol. Nucleoside-diphosphate kinase (ATP:dUDP) (reversible) (arm), encoded by adk or ndk.
- 3.5476e-07 prot_P69441 + pmet_NDPK6_REV -> DUDP + ATP in the cytosol. Nucleoside-diphosphate kinase (ATP:dUDP) (reversible) (No1), encoded by adk.
- DUDP + ATP -> pmet_NDPK6 in the cytosol. Nucleoside-diphosphate kinase (ATP:dUDP) (arm), encoded by adk or ndk.
- 8.547e-07 prot_P69441 + pmet_NDPK6 -> DUTP + ADP in the cytosol. Nucleoside-diphosphate kinase (ATP:dUDP) (No1), encoded by adk.
- 1.0522e-06 prot_P0A763 + pmet_NDPK6 -> DUTP + ADP in the cytosol. Nucleoside-diphosphate kinase (ATP:dUDP) (No2), encoded by ndk.
- 1.0522e-06 prot_P0A763 + pmet_NDPK6_REV -> DUDP + ATP in the cytosol. Nucleoside-diphosphate kinase (ATP:dUDP) (reversible) (No2), encoded by ndk.
- ADP + DCTP -> pmet_NDPK7_REV in the cytosol. Nucleoside-diphosphate kinase (ATP:dCDP) (reversible) (arm), encoded by adk or ndk.
- 3.5476e-07 prot_P69441 + pmet_NDPK7_REV -> ATP + DCDP in the cytosol. Nucleoside-diphosphate kinase (ATP:dCDP) (reversible) (No1), encoded by adk.
- 1.0522e-06 prot_P0A763 + pmet_NDPK7_REV -> ATP + DCDP in the cytosol. Nucleoside-diphosphate kinase (ATP:dCDP) (reversible) (No2), encoded by ndk.
- 5.3419e-07 prot_P0ABY4 + 5.3419e-07 prot_P0A9N8 + 5.3419e-07 prot_P28861 + 5.3419e-07 prot_P28903 + pmet_RNTR3c2 -> DCTP + H2O + 2 Flavodoxin semi oxidized in the cytosol. Ribonucleoside-triphosphate reductase (CTP) (flavodoxin) (No2), encoded by fpr and fldB and nrdD and nrdG.
- 4.4209e-07 prot_P0ABY4 + 4.4209e-07 prot_P28903 + pmet_RNTR3c2 -> DCTP + H2O + 2 Flavodoxin semi oxidized in the cytosol. Ribonucleoside-triphosphate reductase (CTP) (flavodoxin) (No3), encoded by fldB and nrdD.
- 4.4209e-07 prot_P61949 + 4.4209e-07 prot_P28903 + pmet_RNTR3c2 -> DCTP + H2O + 2 Flavodoxin semi oxidized in the cytosol. Ribonucleoside-triphosphate reductase (CTP) (flavodoxin) (No4), encoded by fldA and nrdD.
- 2 Flavodoxin reduced + 2 H+ + UTP -> pmet_RNTR4c2 in the cytosol. Ribonucleoside-triphosphate reductase (UTP) (flavodoxin) (arm), encoded by (fpr and fldA and nrdD and nrdG) or (fpr and fldB and nrdD and nrdG) or (fldA and nrdD) or (fldB and nrdD).
- 5.3419e-07 prot_P61949 + 5.3419e-07 prot_P0A9N8 + 5.3419e-07 prot_P28861 + 5.3419e-07 prot_P28903 + pmet_RNTR4c2 -> DUTP + H2O + 2 Flavodoxin semi oxidized in the cytosol. Ribonucleoside-triphosphate reductase (UTP) (flavodoxin) (No1), encoded by fpr and fldA and nrdD and nrdG.
- 5.3419e-07 prot_P0ABY4 + 5.3419e-07 prot_P0A9N8 + 5.3419e-07 prot_P28861 + 5.3419e-07 prot_P28903 + pmet_RNTR4c2 -> DUTP + H2O + 2 Flavodoxin semi oxidized in the cytosol. Ribonucleoside-triphosphate reductase (UTP) (flavodoxin) (No2), encoded by fpr and fldB and nrdD and nrdG.
- 4.4209e-07 prot_P61949 + 4.4209e-07 prot_P28903 + pmet_RNTR4c2 -> DUTP + H2O + 2 Flavodoxin semi oxidized in the cytosol. Ribonucleoside-triphosphate reductase (UTP) (flavodoxin) (No3), encoded by fldA and nrdD.
- 4.4209e-07 prot_P0ABY4 + 4.4209e-07 prot_P28903 + pmet_RNTR4c2 -> DUTP + H2O + 2 Flavodoxin semi oxidized in the cytosol. Ribonucleoside-triphosphate reductase (UTP) (flavodoxin) (No4), encoded by fldB and nrdD.
- 5.3419e-07 prot_P61949 + 5.3419e-07 prot_P28861 + pmet_FLDR2 -> 2 Flavodoxin reduced + H+ + NADP in the cytosol. Flavodoxin reductase (NADPH) (No2), encoded by fpr and fldA.
- 2.5484e-06 prot_P52647 + 2.5484e-06 prot_P0ABY4 + pmet_POR5_REV -> 2 Flavodoxin semi oxidized + Pyruvate + Coenzyme A in the cytosol. Pyruvate synthase (reversible) (No2), encoded by ydbK and fldB.
- Acetyl-CoA + Palmitoyl-CoA (n-C16:0CoA) -> pmet_ACACT8r_REV in the cytosol. Acetyl-CoA acyltransferase (hexadecanoyl-CoA), (r) (reversible) (arm), encoded by fadI or fadA.
- 0.00019841 prot_P76503 + pmet_ACACT8r_REV -> 3-Oxooctadecanoyl-CoA + Coenzyme A in the cytosol. Acetyl-CoA acyltransferase (hexadecanoyl-CoA), (r) (reversible) (No1), encoded by fadI.
- H+ + 3-Oxooctadecanoyl-CoA + NADH -> pmet_HACD8 in the cytosol. 3-hydroxyacyl-CoA dehydrogenase (3-oxooctadecanoyl-CoA), peroxisomal (arm), encoded by fadB or fadJ.
- 0.0014697 prot_P21177 + pmet_HACD8 -> (S)-3-Hydroxyoctadecanoyl-CoA + NAD+ in the cytosol. 3-hydroxyacyl-CoA dehydrogenase (3-oxooctadecanoyl-CoA), peroxisomal (No1), encoded by fadB.
- (S)-3-Hydroxyoctadecanoyl-CoA -> pmet_ECOAH8 in the cytosol. 3-hydroxyacyl-CoA dehydratase (3-hydroxyoctadecanoyl-CoA) (arm), encoded by fadJ or fadB.
- 3.51339e-08 prot_P77399 + pmet_ECOAH8 -> Trans-Octadec-2-enoyl-CoA + H2O in the cytosol. 3-hydroxyacyl-CoA dehydratase (3-hydroxyoctadecanoyl-CoA) (No1), encoded by fadJ.
- Trans-Octadec-2-enoyl-CoA + H2O -> pmet_ECOAH8_REV in the cytosol. 3-hydroxyacyl-CoA dehydratase (3-hydroxyoctadecanoyl-CoA) (reversible) (arm), encoded by fadJ or fadB.
- 3.51339e-08 prot_P77399 + pmet_ECOAH8_REV -> (S)-3-Hydroxyoctadecanoyl-CoA in the cytosol. 3-hydroxyacyl-CoA dehydratase (3-hydroxyoctadecanoyl-CoA) (reversible) (No1), encoded by fadJ.
- (S)-3-Hydroxyoctadecanoyl-CoA + NAD+ -> pmet_HACD8_REV in the cytosol. 3-hydroxyacyl-CoA dehydrogenase (3-oxooctadecanoyl-CoA), peroxisomal (reversible) (arm), encoded by fadB or fadJ.
- 0.069444 prot_P21177 + pmet_HACD8_REV -> H+ + 3-Oxooctadecanoyl-CoA + NADH in the cytosol. 3-hydroxyacyl-CoA dehydrogenase (3-oxooctadecanoyl-CoA), peroxisomal (reversible) (No1), encoded by fadB.
- 3-Oxooctadecanoyl-CoA + Coenzyme A -> pmet_ACACT8r in the cytosol. Acetyl-CoA acyltransferase (hexadecanoyl-CoA), (r) (arm), encoded by fadI or fadA.
- 3.2489e-05 prot_P76503 + pmet_ACACT8r -> Acetyl-CoA + Palmitoyl-CoA (n-C16:0CoA) in the cytosol. Acetyl-CoA acyltransferase (hexadecanoyl-CoA), (r) (No1), encoded by fadI.
- Palmitoyl-CoA (n-C16:0CoA) + H2O + 2.7778e-06 prot_P0AGG2 -> H+ + Hexadecanoate (n-C16:0) + Coenzyme A in the cytosol. Fatty-acid-CoA thioesterase (hexadecanoate) (No1), encoded by tesB.
- ATP + 2-Acyl-sn-glycero-3-phosphoethanolamine (n-C16:0) + Hexadecanoate (n-C16:0) + 0.00015665 prot_P31119 -> Diphosphate + Phosphatidylethanolamine + AMP in the cytosol. 2-acyl-glycerophospho-ethanolamine acyltransferase (n-C16:0) (No1), encoded by aas.
- ATP + 2-Acyl-sn-glycero-3-phosphoglycerol (n-C16:0) + Hexadecanoate (n-C16:0) + 0.00015665 prot_P31119 -> Diphosphate + Phosphatidylglycerol (dihexadecanoyl, n-C16:0) + AMP in the cytosol. 2-acyl-glycerophospho-glycerol acyltransferase (n-C16:0) (No1), encoded by aas.
- Palmitoyl-CoA (n-C16:0CoA) + FAD + 7.7809e-06 prot_Q47146 -> FADH2 + Trans-Hexadec-2-enoyl-CoA in the cytosol. Acyl-CoA dehydrogenase (hexadecanoyl-CoA) (No1), encoded by fadE.
- FADH2 + Trans-Hexadec-2-enoyl-CoA + 7.7809e-06 prot_Q47146 -> Palmitoyl-CoA (n-C16:0CoA) + FAD in the cytosol. Acyl-CoA dehydrogenase (hexadecanoyl-CoA) (reversible) (No1), encoded by fadE.
- Trans-Hexadec-2-enoyl-CoA + 4.4092e-06 prot_P21177 -> Hexadecenoyl-CoA (n-C16:1CoA) in the cytosol. 3-cis-2-trans-enoyl-CoA isomerase (reversible) (No1), encoded by fadB.
- Hexadecenoyl-CoA (n-C16:1CoA) + H2O + 2.7778e-06 prot_P0AGG2 -> H+ + Hexadecenoate (n-C16:1) + Coenzyme A in the cytosol. Fatty-acid-CoA thioesterase (hexadecenoate) (No1), encoded by tesB.
- Hexadecenoate (n-C16:1) + ATP + 2-Acyl-sn-glycero-3-phosphoethanolamine (n-C16:1) + 0.00015665 prot_P31119 -> Diphosphate + Phosphatidylethanolamine + AMP in the cytosol. 2-acyl-glycerophospho-ethanolamine acyltransferase (n-C16:1) (No1), encoded by aas.
- Hexadecenoate (n-C16:1) + ATP + 2-Acyl-sn-glycero-3-phosphoglycerol (n-C16:1) + 0.00015665 prot_P31119 -> Phosphatidylglycerol (dihexadec-9-enoyl, n-C16:1) + Diphosphate + AMP in the cytosol. 2-acyl-glycerophospho-glycerol acyltransferase (n-C16:1) (No1), encoded by aas.
- Hexadecenoyl-CoA (n-C16:1CoA) + 4.4092e-06 prot_P21177 -> Trans-Hexadec-2-enoyl-CoA in the cytosol. 3-cis-2-trans-enoyl-CoA isomerase (No1), encoded by fadB.
- 3.2489e-05 prot_P21151 + pmet_ACACT8r -> Acetyl-CoA + Palmitoyl-CoA (n-C16:0CoA) in the cytosol. Acetyl-CoA acyltransferase (hexadecanoyl-CoA), (r) (No2), encoded by fadA.
- 3.51339e-08 prot_P77399 + pmet_HACD8_REV -> H+ + 3-Oxooctadecanoyl-CoA + NADH in the cytosol. 3-hydroxyacyl-CoA dehydrogenase (3-oxooctadecanoyl-CoA), peroxisomal (reversible) (No2), encoded by fadJ.
- 4.4092e-06 prot_P21177 + pmet_ECOAH8_REV -> (S)-3-Hydroxyoctadecanoyl-CoA in the cytosol. 3-hydroxyacyl-CoA dehydratase (3-hydroxyoctadecanoyl-CoA) (reversible) (No2), encoded by fadB.
- FADH2 + Trans-Octadec-2-enoyl-CoA + 7.7809e-06 prot_Q47146 -> Stearoyl-CoA (n-C18:0CoA) + FAD in the cytosol. Acyl-CoA dehydrogenase (octadecanoyl-CoA) (reversible) (No1), encoded by fadE.
- H2O + Stearoyl-CoA (n-C18:0CoA) + 2.7778e-06 prot_P0AGG2 -> H+ + Octadecanoate (n-C18:0) + Coenzyme A in the cytosol. Fatty-acid-CoA thioesterase (octadecanoate) (No1), encoded by tesB.
- Octadecanoate (n-C18:0) + 2-Acyl-sn-glycero-3-phosphoglycerol (n-C18:0) + ATP + 0.00015665 prot_P31119 -> Diphosphate + Phosphatidylglycerol (dioctadecanoyl, n-C18:0) + AMP in the cytosol. 2-acyl-glycerophospho-glycerol acyltransferase (n-C18:0) (No1), encoded by aas.
- Octadecanoate (n-C18:0) + ATP + 2-Acyl-sn-glycero-3-phosphoethanolamine (n-C18:0) + 0.00015665 prot_P31119 -> Diphosphate + Phosphatidylethanolamine (dioctadecanoyl, n-C18:0) + AMP in the cytosol. 2-acyl-glycerophospho-ethanolamine acyltransferase (n-C18:0) (No1), encoded by aas.
- Stearoyl-CoA (n-C18:0CoA) + FAD + 7.7809e-06 prot_Q47146 -> FADH2 + Trans-Octadec-2-enoyl-CoA in the cytosol. Acyl-CoA dehydrogenase (octadecanoyl-CoA) (No1), encoded by fadE.
- Trans-Octadec-2-enoyl-CoA + 4.4092e-06 prot_P21177 -> Octadecenoyl-CoA (n-C18:1CoA) in the cytosol. 3-cis-2-trans-enoyl-CoA isomerase (reversible) (No1), encoded by fadB.
- Octadecenoyl-CoA (n-C18:1CoA) + H2O + 2.7778e-06 prot_P0AGG2 -> H+ + Octadecenoate (n-C18:1) + Coenzyme A in the cytosol. Fatty-acid-CoA thioesterase (octadecenoate) (No1), encoded by tesB.
- Octadecenoate (n-C18:1) + ATP + 2-Acyl-sn-glycero-3-phosphoglycerol (n-C18:1) + 0.00015665 prot_P31119 -> Diphosphate + Phosphatidylglycerol (dioctadec-11-enoyl, n-C18:1) + AMP in the cytosol. 2-acyl-glycerophospho-glycerol acyltransferase (n-C18:1) (No1), encoded by aas.
- Octadecenoate (n-C18:1) + ATP + 2-Acyl-sn-glycero-3-phosphoethanolamine (n-C18:1) + 0.00015665 prot_P31119 -> Phosphatidylethanolamine (dioctadec-11-enoyl, n-C18:1) + Diphosphate + AMP in the cytosol. 2-acyl-glycerophospho-ethanolamine acyltransferase (n-C18:1) (No1), encoded by aas.
- Octadecenoyl-CoA (n-C18:1CoA) + 4.4092e-06 prot_P21177 -> Trans-Octadec-2-enoyl-CoA in the cytosol. 3-cis-2-trans-enoyl-CoA isomerase (No1), encoded by fadB.
- 4.4092e-06 prot_P21177 + pmet_ECOAH8 -> Trans-Octadec-2-enoyl-CoA + H2O in the cytosol. 3-hydroxyacyl-CoA dehydratase (3-hydroxyoctadecanoyl-CoA) (No2), encoded by fadB.
- 3.51339e-08 prot_P77399 + pmet_HACD8 -> (S)-3-Hydroxyoctadecanoyl-CoA + NAD+ in the cytosol. 3-hydroxyacyl-CoA dehydrogenase (3-oxooctadecanoyl-CoA), peroxisomal (No2), encoded by fadJ.
- 0.00019841 prot_P21151 + pmet_ACACT8r_REV -> 3-Oxooctadecanoyl-CoA + Coenzyme A in the cytosol. Acetyl-CoA acyltransferase (hexadecanoyl-CoA), (r) (reversible) (No2), encoded by fadA.
- ATP + 7,8-Diaminononanoate + CO2 + 0.19841 prot_P13000 -> 3 H+ + ADP + Phosphate + Dethiobiotin in the cytosol. Dethiobiotin synthase (No1), encoded by bioD.
- IscS with bound sulfur + MoaD Protein with bound AMP + NADH + 0.023148 prot_P0A6B7 + 0.023148 prot_P30748 -> NAD+ + MoaD Protein with thiocarboxylate + AMP + IscS sulfur acceptor protein in the cytosol. MoaD sulfuration (nadh, assumed) (No1), encoded by moaD and iscS.
- Cyclic pyranopterin monophosphate + Copper + 2 MoaD Protein with thiocarboxylate + 1.0684e-06 prot_P30748 + 1.0684e-06 prot_P30749 -> 5 H+ + Molybdopterin + 2 MoaD Protein with carboxylate in the cytosol. Molybdopterin synthase (No1), encoded by moaE and moaD.
- H+ + ATP + MoaD Protein with carboxylate + 7.5075e-07 prot_P12282 -> MoaD Protein with bound AMP + Diphosphate in the cytosol. Molybdopterin synthase sulfurylase (No1), encoded by moeB.
- H+ + Molybdopterin + ATP + 0.23148 prot_P0AF03 -> Adenylated molybdopterin + Diphosphate in the cytosol. Molybdopterin adenylyltransferase (No1), encoded by mog.
- Adenylated molybdopterin + Molybdenum cofactor + 0.00011111 prot_P12281 -> Bis-molybdenum cofactor + Copper + AMP in the cytosol. Bis-molybdenum cofactor synthase (No1), encoded by moeA.
- H+ + Bis-molybdenum cofactor + GTP -> pmet_BMOGDS1 in the cytosol. Bis-molybdopterin guanine dinucleotide synthase (single GDP) (arm), encoded by mobA or (mobA and mobB).
- 0.05787 prot_P32173 + pmet_BMOGDS1 -> Bis-molybdopterin mono-guanine dinucleotide + Diphosphate in the cytosol. Bis-molybdopterin guanine dinucleotide synthase (single GDP) (No1), encoded by mobA.
- H+ + Bis-molybdopterin mono-guanine dinucleotide + GTP -> pmet_BMOGDS2 in the cytosol. Bis-molybdopterin guanine dinucleotide synthase (arm), encoded by (mobA and mobB) or mobA.
- 0.05787 prot_P32125 + 0.05787 prot_P32173 + pmet_BMOGDS2 -> Bis-molybdopterin guanine dinucleotide + Diphosphate in the cytosol. Bis-molybdopterin guanine dinucleotide synthase (No1), encoded by mobA and mobB.
- 0.05787 prot_P32173 + pmet_BMOGDS2 -> Bis-molybdopterin guanine dinucleotide + Diphosphate in the cytosol. Bis-molybdopterin guanine dinucleotide synthase (No2), encoded by mobA.
- 0.05787 prot_P32125 + 0.05787 prot_P32173 + pmet_BMOGDS1 -> Bis-molybdopterin mono-guanine dinucleotide + Diphosphate in the cytosol. Bis-molybdopterin guanine dinucleotide synthase (single GDP) (No2), encoded by mobA and mobB.
- Tungsten binding cofactor + Adenylated molybdopterin + 0.00011111 prot_P12281 -> Tungsten bispterin cofactor + Copper + AMP in the cytosol. Tungsten bispterin cofactor synthase (No1), encoded by moeA.
- H+ + Tungsten bispterin cofactor + GTP -> pmet_BWCOGDS1 in the cytosol. Tungsten bispterin guanine dinucleotide synthase (single GDP) (arm), encoded by (mobA and mobB) or mobA.
- pmet_BWCOGDS1 + 0.05787 prot_P32125 + 0.05787 prot_P32173 -> Diphosphate + Tungsten bispterin cofactor mono-guanine dinucleotide in the cytosol. Tungsten bispterin guanine dinucleotide synthase (single GDP) (No1), encoded by mobA and mobB.
- H+ + Tungsten bispterin cofactor mono-guanine dinucleotide + GTP -> pmet_BWCOGDS2 in the cytosol. Tungsten bispterin guanine dinucleotide synthase (arm), encoded by (mobA and mobB) or mobA.
- 0.05787 prot_P32125 + 0.05787 prot_P32173 + pmet_BWCOGDS2 -> Tungsten bispterin cofactor guanine dinucleotide + Diphosphate in the cytosol. Tungsten bispterin guanine dinucleotide synthase (No1), encoded by mobA and mobB.
- 0.05787 prot_P32173 + pmet_BWCOGDS2 -> Tungsten bispterin cofactor guanine dinucleotide + Diphosphate in the cytosol. Tungsten bispterin guanine dinucleotide synthase (No2), encoded by mobA.
- pmet_BWCOGDS1 + 0.05787 prot_P32173 -> Diphosphate + Tungsten bispterin cofactor mono-guanine dinucleotide in the cytosol. Tungsten bispterin guanine dinucleotide synthase (single GDP) (No2), encoded by mobA.
- 2 H+ + Adenylated molybdopterin + Tungstate + 0.00011111 prot_P12281 -> Tungsten binding cofactor + Copper + H2O + AMP in the cytosol. Tungsten pterin cofactor synthase (No1), encoded by moeA.
- 2 H+ + Adenylated molybdopterin + Molybdate + 0.00011111 prot_P12281 -> Copper + H2O + AMP + Molybdenum cofactor in the cytosol. Molybdenum cofactor synthase (No1), encoded by moeA.
- H+ + GTP + Molybdenum cofactor -> pmet_MOGDS in the cytosol. Molybdopterin guanine dinucleotide synthase (arm), encoded by (mobA and mobB) or mobA.
- 0.05787 prot_P32125 + 0.05787 prot_P32173 + pmet_MOGDS -> Molybdopterin guanine dinucleotide + Diphosphate in the cytosol. Molybdopterin guanine dinucleotide synthase (No1), encoded by mobA and mobB.
- 0.05787 prot_P32173 + pmet_MOGDS -> Molybdopterin guanine dinucleotide + Diphosphate in the cytosol. Molybdopterin guanine dinucleotide synthase (No2), encoded by mobA.
- H+ + CTP + Molybdenum cofactor + 0.044803 prot_Q46810 -> Diphosphate + Molybdopterin cytosine dinucleotide in the cytosol. Molybdopterin cytidine dinucleotide synthase (No1), encoded by mocA.
- 2 IscS with bound sulfur + FADH2 + 2 Fe2+ + IscU scaffold protein + 0.023148 prot_P0A6B7 + 0.023148 prot_P0ACD4 -> IscU with bound [2Fe-2S] cluster + 6 H+ + 2 IscS sulfur acceptor protein + FAD in the cytosol. ISC [2Fe-2S] Synthesis (No1), encoded by iscS and iscU.
- IscU with bound [2Fe-2S] cluster + 2 IscS with bound sulfur + FADH2 + 2 Fe2+ + 0.023148 prot_P0A6B7 + 0.023148 prot_P0ACD4 -> 6 H+ + IscU with two bound [2Fe-2S] clusters + 2 IscS sulfur acceptor protein + FAD in the cytosol. ISC [2Fe-2S] Synthesis II (No1), encoded by iscS and iscU.
- IscS with bound sulfur + [2Fe-1S] desulfurated iron-sulfur cluster + IscU scaffold protein + 0.023148 prot_P0A6B7 + 0.023148 prot_P0ACD4 -> IscU with bound [2Fe-2S] cluster + 4 H+ + IscS sulfur acceptor protein in the cytosol. ISC [2Fe-2S] regeneration (No1), encoded by iscU and iscS.
- 4.1459e-07 prot_P00509 + pmet_TYRTA_REV -> 2-Oxoglutarate + L-Tyrosine in the cytosol. Tyrosine transaminase (reversible) (No2), encoded by aspC.
- 1.8519e-06 prot_P0AB80 + pmet_TYRTA_REV -> 2-Oxoglutarate + L-Tyrosine in the cytosol. Tyrosine transaminase (reversible) (No3), encoded by ilvE.
- 2.3148e-06 prot_P00509 + pmet_TYRTA -> 3-(4-Hydroxyphenyl)pyruvate + L-Glutamate in the cytosol. Tyrosine transaminase (No2), encoded by aspC.
- 0.00012626 prot_P0AB80 + pmet_TYRTA -> 3-(4-Hydroxyphenyl)pyruvate + L-Glutamate in the cytosol. Tyrosine transaminase (No3), encoded by ilvE.
- ATP + 2 D-Alanine -> pmet_ALAALAr in the cytosol. D-alanine-D-alanine ligase (reversible) (arm), encoded by ddlA or ddlB.
- pmet_ALAALAr + 1.7806e-05 prot_P0A6J8 -> H+ + ADP + Phosphate + D-Alanyl-D-alanine in the cytosol. D-alanine-D-alanine ligase (reversible) (No1), encoded by ddlA.
- D-Alanyl-D-alanine + H2O + 3.5251e-07 prot_P77790 -> 2 D-Alanine in the cytosol. D-alanine-D-alanine dipeptidase (No1), encoded by ddpX.
- D-Alanine -> pmet_ALAR_REV in the cytosol. Alanine racemase (reversible) (arm), encoded by dadX or alr.
- 3.6468e-05 prot_P29012 + pmet_ALAR_REV -> L-Alanine in the cytosol. Alanine racemase (reversible) (No1), encoded by dadX.
- 3.6468e-05 prot_P0A6B4 + pmet_ALAR_REV -> L-Alanine in the cytosol. Alanine racemase (reversible) (No2), encoded by alr.
- H+ + ADP + Phosphate + D-Alanyl-D-alanine -> pmet_ALAALAr_REV in the cytosol. D-alanine-D-alanine ligase (reversible) (reversible) (arm), encoded by ddlA or ddlB.
- 8.9031e-06 prot_P0A6J8 + pmet_ALAALAr_REV -> ATP + 2 D-Alanine in the cytosol. D-alanine-D-alanine ligase (reversible) (reversible) (No1), encoded by ddlA.
- 8.9031e-06 prot_P07862 + pmet_ALAALAr_REV -> ATP + 2 D-Alanine in the cytosol. D-alanine-D-alanine ligase (reversible) (reversible) (No2), encoded by ddlB.
- pmet_ALAALAr + 1.7806e-05 prot_P07862 -> H+ + ADP + Phosphate + D-Alanyl-D-alanine in the cytosol. D-alanine-D-alanine ligase (reversible) (No2), encoded by ddlB.
- pmet_ALAR + 3.9168e-06 prot_P0A6B4 -> D-Alanine in the cytosol. Alanine racemase (No2), encoded by alr.
- FADH2 + 2 SufSE with bound sulfur + ATP + 2 Fe2+ + H2O + SufBCD scaffold complex + 3.382e-05 prot_P77444 + 3.382e-05 prot_P76194 + 3.382e-05 prot_P77499 + 3.382e-05 prot_P77522 + 3.382e-05 prot_P77689 -> 7 H+ + SufBCD with bound [2Fe-2S] cluster + ADP + Phosphate + 2 SufSE sulfur acceptor complex + FAD in the cytosol. SUF [2Fe-2S] Synthesis (No1), encoded by sufS and sufB and sufD and sufC and sufE.
- H+ + Octanoyl-ACP (n-C8:0ACP) + 0.0013889 prot_P60720 -> Octanoate (protein bound) + Acyl carrier protein in the cytosol. Lipoyl(octanoyl) transferase (No1), encoded by lipB.
- H+ + Trans-Oct-2-enoyl-[acyl-carrier protein] + NADH + 2.3343e-05 prot_P0AEK4 -> NAD+ + Octanoyl-ACP (n-C8:0ACP) in the cytosol. Enoyl-[acyl-carrier-protein] reductase (NADH) (n-C8:0) (No1), encoded by fabI.
- pmet_3HAD80 + 1.4378e-07 prot_P0A6Q6 -> Trans-Oct-2-enoyl-[acyl-carrier protein] + H2O in the cytosol. 3-hydroxyacyl-[acyl-carrier-protein] dehydratase (n-C8:0) (No2), encoded by fabZ.
- (R)-3-Hydroxyoctanoyl-[acyl-carrier protein] + NADP + 0.00047081 prot_P0AEK2 -> H+ + NADPH + 3-Oxooctanoyl-[acyl-carrier protein] in the cytosol. 3-oxoacyl-[acyl-carrier-protein] reductase (n-C8:0) (reversible) (No1), encoded by fabG.
- 0.0059102 prot_P0AAI5 + pmet_3OAS80 -> CO2 + 3-Oxooctanoyl-[acyl-carrier protein] + Acyl carrier protein in the cytosol. 3-oxoacyl-[acyl-carrier-protein] synthase (n-C8:0) (No2), encoded by fabF.
- H+ + Trans-Hex-2-enoyl-[acyl-carrier protein] + NADH + 2.3343e-05 prot_P0AEK4 -> Hexanoyl-ACP (n-C6:0ACP) + NAD+ in the cytosol. Enoyl-[acyl-carrier-protein] reductase (NADH) (n-C6:0) (No1), encoded by fabI.
- 1.4378e-07 prot_P0A6Q6 + pmet_3HAD60 -> Trans-Hex-2-enoyl-[acyl-carrier protein] + H2O in the cytosol. 3-hydroxyacyl-[acyl-carrier-protein] dehydratase (n-C6:0) (No2), encoded by fabZ.
- NADP + (R)-3-Hydroxyhexanoyl-[acyl-carrier protein] + 0.00047081 prot_P0AEK2 -> 3-Oxohexanoyl-[acyl-carrier protein] + H+ + NADPH in the cytosol. 3-oxoacyl-[acyl-carrier-protein] reductase (n-C6:0) (reversible) (No1), encoded by fabG.
- 0.0034722 prot_P0A953 + pmet_3OAS60 -> 3-Oxohexanoyl-[acyl-carrier protein] + CO2 + Acyl carrier protein in the cytosol. 3-oxoacyl-[acyl-carrier-protein] synthase (n-C6:0) (No2), encoded by fabB.
- H+ + But-2-enoyl-[acyl-carrier protein] + NADH + 2.3343e-05 prot_P0AEK4 -> NAD+ + Butyryl-ACP (n-C4:0ACP) in the cytosol. Enoyl-[acyl-carrier-protein] reductase (NADH) (n-C4:0) (No1), encoded by fabI.
- 1.4378e-07 prot_P0A6Q6 + pmet_3HAD40 -> H2O + But-2-enoyl-[acyl-carrier protein] in the cytosol. 3-hydroxyacyl-[acyl-carrier-protein] dehydratase (n-C4:0) (No2), encoded by fabZ.
- NADP + (3R)-3-Hydroxyacyl-[acyl-carrier protein] + 0.00047081 prot_P0AEK2 -> H+ + Acetoacetyl-ACP + NADPH in the cytosol. 3-oxoacyl-[acyl-carrier-protein] reductase (n-C4:0) (reversible) (No1), encoded by fabG.
- 1.8769e-05 prot_P76503 + pmet_ACACT1r_REV -> 2 Acetyl-CoA in the cytosol. Acetyl-CoA C-acetyltransferase (reversible) (No2), encoded by fadI.
- 1.8769e-05 prot_P21151 + pmet_ACACT1r_REV -> 2 Acetyl-CoA in the cytosol. Acetyl-CoA C-acetyltransferase (reversible) (No3), encoded by fadA.
- 0.00039683 prot_P76503 + pmet_ACACT1r -> Acetoacetyl-CoA + Coenzyme A in the cytosol. Acetyl-CoA C-acetyltransferase (No2), encoded by fadI.
- 0.00039683 prot_P21151 + pmet_ACACT1r -> Acetoacetyl-CoA + Coenzyme A in the cytosol. Acetyl-CoA C-acetyltransferase (No3), encoded by fadA.
- Dodecanoyl-CoA (n-C12:0CoA) + H2O + 2.7778e-06 prot_P0AGG2 -> H+ + Dodecanoate (n-C12:0) + Coenzyme A in the cytosol. Fatty-acid-CoA thioesterase (dodecanoate) (No1), encoded by tesB.
- 2-Acyl-sn-glycero-3-phosphoethanolamine (n-C12:0) + ATP + Dodecanoate (n-C12:0) + 0.00015665 prot_P31119 -> Phosphatidylethanolamine (didodecanoyl, n-C12:0) + Diphosphate + AMP in the cytosol. 2-acyl-glycerophospho-ethanolamine acyltransferase (n-C12:0) (No1), encoded by aas.
- 2-Acyl-sn-glycero-3-phosphoglycerol (n-C12:0) + ATP + Dodecanoate (n-C12:0) + 0.00015665 prot_P31119 -> Phosphatidylglycerol (didodecanoyl, n-C12:0) + Diphosphate + AMP in the cytosol. 2-acyl-glycerophospho-glycerol acyltransferase (n-C12:0) (No1), encoded by aas.